A KEGG organism pathway
Organism: Burkholderia cenocepacia DWS 37E-2 (Prokaryotes > Bacteria > Betaproteobacteria > Burkholderia)
Derived from the reference map by orthology, which does not show that the pathway is active here.
Only part of this genome's gene assignments is listed here.

[Genes]
- cysE (DM40_2723): serine O-acetyltransferase [K00640; EC 2.3.1.30]
- DM40_3446: bacterial transferase hexapeptide family protein [K00640; EC 2.3.1.30]
- DM40_5687: putative colanic acid biosynthesis acetyltransferase WcaB [K03819; EC 2.3.1.-]
- pgaC (DM40_4145): poly-beta-1,6-N-acetyl-D-glucosamine synthase [K11936; EC 2.4.1.-]

Name of this pathway: Exopolysaccharide biosynthesis - Burkholderia cenocepacia DWS 37E-2
KEGG pathway bcew00543
Class: Metabolism > Glycan biosynthesis and metabolism
